One subsystem of JX_bin_39_pep (JianfengLiu1/Biohydrogen_GEMs_iMeta), a genome-scale metabolic model of an organism or community that the file does not name: 1 reaction.
The model file names no subsystems; reactions are grouped by the subsystem or pathway that their identifiers have in BiGG, VMH, KEGG or MetaCyc, so a group may be only a fragment of its pathway.

Boundary reactions, cytosol, leaves the system: 4-Hydroxy-benzyl alcohol.

Subsystem: Intracellular demand